One subsystem of SRR9220579.asm1 (Gibbons-Lab/2021_microbiome_course_data), a genome-scale metabolic model of an organism or community that the file does not name: 9 reactions and 1 gene.
The model file names no subsystems; reactions are grouped by the subsystem or pathway that their identifiers have in BiGG, VMH, KEGG or MetaCyc, so a group may be only a fragment of its pathway.

- H+ + NADH + O2 + P-methyltoluene → 4-methylbenzyl alcohol + H2O + NAD+ in the cytosol. Toluene monooxygenase  pWW0 (EC 1.14.13.-), no gene assigned.
- 4-methylbenzyl alcohol + NAD+ → P-methylbenzaldehyde + H+ + NADH in the cytosol. Benzyl alcohol dehydrogenase (EC 1.1.1.21, 1.1.1.90), no gene assigned.
- P-methylbenzaldehyde + H2O + NAD+ → 2 H+ + NADH + P-toluate in the cytosol. Benzaldehyde dehydrogenase (EC 1.2.1.28, 1.2.1.3, 1.2.1.7), no gene assigned.
- H+ + NADH + O2 + P-toluate → Cis-1,2-Dihydroxy-4-methylcyclohexa-3,5-diene-1-carboxylate + NAD+ in the cytosol. Benzoate 1 2 dioxygenase (EC 1.14.12.-, 1.14.12.10), no gene assigned.
- Cis-1,2-Dihydroxy-4-methylcyclohexa-3,5-diene-1-carboxylate + NAD+ → 4-Methylcatechol + CO2 + NADH in the cytosol. 1 2 dihydrodihydroxybenzoate dehydrogenase (EC 1.3.1.67), no gene assigned.
- 4-Methylcatechol + O2 → H+ + 2-Hydroxy-5-methyl-cis,cis-muconic semialdehyde in the cytosol. Catechol 2 3 dioxygenase (EC 1.13.11.2), no gene assigned.
- H2O + 2-Hydroxy-5-methyl-cis,cis-muconic semialdehyde → 2-Hydroxy-cis-hex-2,4-dienoate + Formate + H+ in the cytosol. 2 hydroxymuconic semi aldehyde  p xylene (EC 3.7.1.9), no gene assigned.
- 2-Hydroxy-cis-hex-2,4-dienoate + H2O → 4-Hydroxy-2-oxohexanoic acid in the cytosol. 2 oxopent 4 enoate hydratase p xylene (EC 4.2.1.132, 4.2.1.80), no gene assigned.
- 4-Hydroxy-2-oxohexanoic acid → Propanal + Pyruvate in the cytosol. 4-hydroxy-2-oxopentanoate aldolase(p-xylene) (EC 4.1.2.n4, 4.1.3.39, 4.1.3.43), encoded by k141_919_11.

Subsystem: Aromatic Compounds Degradation, Toluene Pathway